# Cardiolipin Biosynthesis CL(10:0/i-16:0/i-16:0/i-16:0) (PW183500)

Organism: Homo sapiens
Category: Metabolic

## Reactions among these elements
1. Dihydroxyacetone phosphate + NADH => Glycerol 3-phosphate + NAD; enzyme: Glycerol-3-phosphate dehydrogenase [NAD(+)], cytoplasmic (GPD1)
2. Decanoyl-CoA + Glycerol 3-phosphate => Coenzyme A + LysoPA(10:0/0:0); enzyme: Glycerol-3-phosphate acyltransferase (GPAM), glycerol-3-phosphate acyltransferase
3. LysoPA(10:0/0:0) + Isohexadecanoyl-CoA => Coenzyme A + PA(10:0/i-16:0); enzyme: 1-Acyl-sn-glycerol-3-phosphate acyltransferase epsilon

## Proteins
Glycerol-3-phosphate dehydrogenase [NAD(+)], cytoplasmic (GPD1, P21695); 1-Acyl-sn-glycerol-3-phosphate acyltransferase epsilon (AGPAT5, Q9NUQ2); Phosphatidate cytidylyltransferase 2 (CDS2, O95674); CDP-diacylglycerol--glycerol-3-phosphate 3-phosphatidyltransferase, mitochondrial (PGS1, Q32NB8); Phosphatidylglycerophosphatase and protein-tyrosine phosphatase 1 (PTPMT1, Q8WUK0); Cardiolipin synthase (CRLS1, Q9UJA2); Glycerol-3-phosphate acyltransferase

## Genes in the diagram
GPAM

## Metabolites
CDP-DG(i-16:0/i-16:0); Coenzyme A; Cytidine monophosphate; Cytidine triphosphate; Decanoyl-CoA; Dihydroxyacetone phosphate; Glycerol 3-phosphate; Hydrogen Ion; Isohexadecanoyl-CoA; LysoPA(10:0/0:0); NAD; NADH; PA(10:0/i-16:0); PG(16:0/16:0); Phosphate; Pyrophosphate; Water

## Summary
Cardiolipin (CL) is an important component of the inner mitochondrial membrane where it constitutes about 20% of the total lipid composition. It is essential for the optimal function of numerous enzymes that are involved in mitochondrial energy metabolism (Wikipedia). Cardiolipin biosynthesis occurs mainly in the mitochondria, but there also exists an alternative synthesis route for CDP-diacylglycerol that takes place in the endoplasmic reticulum. This second route may supplement this pathway. All membrane-localized enzymes are coloured dark green in the image. First, dihydroxyacetone phosphate (or glycerone phosphate) from glycolysis is used by the cytosolic enzyme glycerol-3-phosphate dehydrogenase [NAD(+)] to synthesize sn-glycerol 3-phosphate. Second, the mitochondrial outer membrane enzyme glycerol-3-phosphate acyltransferase esterifies an acyl-group to the sn-1 position of sn-glycerol 3-phosphate to form 1-acyl-sn-glycerol 3-phosphate (lysophosphatidic acid or LPA). Third, the enzyme 1-acyl-sn-glycerol-3-phosphate acyltransferase converts LPA into phosphatidic acid (PA or 1,2-diacyl-sn-glycerol 3-phosphate) by esterifying an acyl-group to the sn-2 position of the glycerol backbone. PA is then transferred to the inner mitochondrial membrane to continue cardiolipin synthesis. Fourth, magnesium-dependent phosphatidate cytidylyltransferase catalyzes the conversion of PA into CDP-diacylglycerol. Fifth, CDP-diacylglycerol--glycerol-3-phosphate 3-phosphatidyltransferase synthesizes phosphatidylglycerophosphate (PGP). Sixth, phosphatidylglycerophosphatase and protein-tyrosine phosphatase dephosphorylates PGP to form phosphatidylglycerol (PG). Last, cardiolipin synthase catalyzes the synthesis of cardiolipin by transferring a phosphatidyl group from a second CDP-diacylglycerol to PG. It requires a divalent metal cation cofactor.

## References
PMID 16678169, PMID 21173190, PMID 22409430, PMID 18238778